SRR9220114.asm1 (Gibbons-Lab/2021_microbiome_course_data): Heavy Metal Tolerance
Organism: an organism or community that the file does not name
6 reactions and 3 genes.
The model file names no subsystems; reactions are grouped by the subsystem or pathway that their identifiers have in BiGG, VMH, KEGG or MetaCyc, so a group may be only a fragment of its pathway.

1. Arsenite transporter via proton antiport  periplasm (ASO3t2pp)
   Arsenite [cytosol] + H+ [periplasm] → Arsenite [periplasm] + H+ [cytosol]
   Genes: k141_190_178

2. Cadmium  Cd2  transport out via proton antiport  cytosolexternal (CD2t5)
   Cadmium [cytosol] + H+ [periplasm] → Cadmium [extracellular space] + H+ [cytosol]
   Genes: k141_30_7

3. Cadmium  Cd2  transport out via proton antiport  periplasmexternal (CD2t6)
   Cadmium [periplasm] + H+ [periplasm] → Cadmium [extracellular space] + H+ [cytosol]
   Genes: k141_30_7

4. Copper  Cu2  transport out via proton antiport  periplasm (CU2t4pp)
   Copper [cytosol] + H+ [periplasm] + Potassium [periplasm] → Copper [periplasm] + H+ [cytosol] + Potassium [cytosol]
   Genes: k141_264_3

5. Zinc  Zn2  transport out via proton antiport  cytosolexternal (ZN2t5)
   H+ [periplasm] + Zinc [cytosol] → H+ [cytosol] + Zinc [extracellular space]
   Genes: k141_30_7

6. Zinc  Zn2  transport out via proton antiport  periplasmexternal (ZN2t6)
   H+ [periplasm] + Zinc [periplasm] → H+ [cytosol] + Zinc [extracellular space]
   Genes: k141_30_7